Homologous recombination - Legionella pneumophila subsp. pneumophila Philadelphia 1 (serogroup 1)
KEGG pathway lpn03440
Organism: Legionella pneumophila subsp. pneumophila Philadelphia 1 (serogroup 1) (Prokaryotes > Bacteria > other Gammaproteobacteria > Legionella)
Genes are placed on KEGG's reference pathway by orthology. The organism may not use every step.
Class: Genetic Information Processing > Replication and repair

Homologous recombination (HR) is essential for the accurate repair of DNA double-strand breaks (DSBs), potentially lethal lesions. HR takes place in the late S-G2 phase of the cell cycle and involves the generation of a single-stranded region of DNA, followed by strand invasion, formation of a Holliday junction, DNA synthesis using the intact strand as a template, branch migration and resolution. It is investigated that RecA/Rad51 family proteins play a central role. The breast cancer susceptibility protein Brca2 and the RecQ helicase BLM (Bloom syndrome mutated) are tumor suppressors that maintain genome integrity, at least in part, through HR.

## Genes
recJ (lpg1461): single stranded DNA specific exonuclease RecJ [K07462; EC 3.1.-.-]
lpg0977: single strand DNA binding protein [K03111]
ssb (lpg0356): single strand binding protein [K03111]
lpg0003: DNA recombination and repair protein ATPase RecF [K03629]
recO (lpg0943): DNA repair protein RecO [K03584]
recR (lpg2756): recombinational DNA repair protein RecR [K06187]
recA (lpg1801): RecA bacterial DNA recombination protein [K03553]
polI (lpg0099): DNA polymerase I [K02335; EC 2.7.7.7]
ruvA (lpg1288): Holliday junction DNA helicase RuvA [K03550]
ruvB (lpg1576): Holliday junction DNA helicase RuvB [K03551; EC 5.6.2.4]
ruvC (lpg1287): crossover junction endodeoxyribonuclease RuvC [K01159; EC 3.1.21.10]
recG (lpg2033): ATP dependent DNA helicase RecG [K03655; EC 5.6.2.4]
recG (lpg2559): ATP-dependent DNA helicase [K03655; EC 5.6.2.4]
dnaE (lpg0962): DNA polymerase III, alpha subunit [K02337; EC 2.7.7.7]
lpg0002: DNA polymerase III beta chain [K02338; EC 2.7.7.7]
dnaZX (lpg2754): DNA polymerase III subunits gamma and tau [K02343; EC 2.7.7.7]
holA (lpg1346): DNA polymerase III, delta subunit [K02340; EC 2.7.7.7]
holB (lpg1400): DNA polymerase III, delta prime subunit [K02341; EC 2.7.7.7]
dnaQ (lpg1384): DNA polymerase III, epsilon subunit [K02342; EC 2.7.7.7]
holC (lpg2632): DNA polymerase III, chi subunit [K02339; EC 2.7.7.7]
lpg2866: primosomal protein N' [K04066; EC 5.6.2.4]
